De Novo Triacylglycerol Biosynthesis TG(14:0/18:2(9Z,12Z)/14:0) (SMP0151222)

Organism: Bos taurus
Category: Metabolite Pathway / Metabolic
Propagated by homology from SMP0016599

Summary:
A triglyceride (TG, triacylglycerol, TAG, or triacylglyceride) is an ester derived from glycerol and three fatty acids. Triglycerides are the main constituents of body fat in humans and other animals, as well as vegetable fat. They are also present in the blood to enable the bidirectional transference of adipose fat and blood glucose from the liver, and are a major component of human skin oils. (Wikipedia) De novo biosynthesis of triglycerides is also known as the phosphatidic acid pathway, and it is mainly associated with the liver and adipose tissue. All membrane-localized enzymes are coloured dark green in the image. First, dihydroxyacetone phosphate (or glycerone phosphate) from glycolysis is used by the cytosolic enzyme glycerol-3-phosphate dehydrogenase [NAD(+)] to synthesize sn-glycerol 3-phosphate. Second, the mitochondrial outer membrane enzyme glycerol-3-phosphate acyltransferase esterifies an acyl-group to the sn-1 position of sn-glycerol 3-phosphate to form 1-acyl-sn-glycerol 3-phosphate (lysophosphatidic acid or LPA). The next three steps are localized to the endoplasmic reticulum membrane. The enzyme 1-acyl-sn-glycerol-3-phosphate acyltransferase converts LPA into phosphatidic acid (1,2-diacyl-sn-glycerol 3-phosphate) by esterifying an acyl-group to the sn-2 position of the glycerol backbone. Next, magnesium-dependent phosphatidate phosphatase catalyzes the conversion of phosphatidic acid into diacylglycerol. Last, the enzyme diacylglycerol O-acyltransferase synthesizes triacylglycerol from diacylglycerol and a fatty acyl-CoA.

Reactions among these elements:
1. Dihydroxyacetone phosphate + NADH => Glycerol 3-phosphate + NAD; catalyst: Glycerol-3-phosphate dehydrogenase [NAD(+)], cytoplasmic (GPD1)
2. Tetradecanoyl-CoA  + Glycerol 3-phosphate => Coenzyme A + LysoPA(14:0/0:0); catalyst: Glycerol-3-phosphate acyltransferase (GNPAT), glycerol-3-phosphate acyltransferase
3. LysoPA(14:0/0:0) + Linoleoyl-CoA => Coenzyme A + PA(14:0/18:2(9Z,12Z)); catalyst: 1-Acyl-sn-glycerol-3-phosphate acyltransferase (AGPAT1)
4. PA(14:0/18:2(9Z,12Z)) + Water => DG(14:0/18:2(9Z,12Z)/0:0) + Phosphate; catalyst: Phosphatidate phosphatase
5. DG(14:0/18:2(9Z,12Z)/0:0) + Tetradecanoyl-CoA  => TG(14:0/18:2(9Z,12Z)/14:0) + Coenzyme A; catalyst: Diacylglycerol O-acyltransferase

Proteins:
Glycerol-3-phosphate dehydrogenase [NAD(+)], cytoplasmic (GPD1, Q5EA88)

Metabolites:
Coenzyme A; DG(14:0/18:2(9Z,12Z)/0:0); Dihydroxyacetone phosphate; Glycerol 3-phosphate; Hydrogen Ion; Linoleoyl-CoA; LysoPA(14:0/0:0); NAD; NADH; PA(14:0/18:2(9Z,12Z)); Phosphate; Tetradecanoyl-CoA ; TG(14:0/18:2(9Z,12Z)/14:0); Water

References:
PMID 16305752, PMID 16276094, PMID 11860120, PMID 19393038, PMID 11827942, PMID 12077321